1283.980 (emmamglass/Bacterial_Pathogens_GENRE_Database): Aminoacyl-tRNA biosynthesis
Organism: Staphylococcus haemolyticus
21 reactions and 31 genes.
The model file names no subsystems; reactions are grouped by the subsystem or pathway that their identifiers have in BiGG, VMH, KEGG or MetaCyc, so a group may be only a fragment of its pathway.
Gene identifiers with a prefix, such as sha:SH2293, appear to be sequence matches in KEGG and can belong to other species.

1. Arginyl-tRNA synthetase, EC 6.1.1.19
   L-Arginine + tRNA(Arg) + ATP <-> PPi + L-Arginyl-tRNA + AMP + H+  (cytosol)
   Genes: sha:SH2293

2. L-Proline:tRNA(Pro) ligase (AMP-forming), EC 6.1.1.15
   tRNA(Pro) + ATP + L-Proline <-> L-Prolyl-tRNA(Pro) + PPi + AMP + 2 H+  (cytosol)
   Genes: arh:AHiyo8_14170 or sha:SH1651

3. L-Threonine:tRNA(Thr) ligase (AMP-forming), EC 6.1.1.3
   tRNA(Thr) + ATP + L-Threonine <-> L-Threonyl-tRNA(Thr) + PPi + AMP + 2 H+  (cytosol)
   Genes: shh:ShL2_00061 or sha:SH1242

4. L-Tyrosine:tRNA(Tyr) ligase (AMP-forming), EC 6.1.1.1
   tRNA(Tyr) + ATP + L-Tyrosine <-> L-Tyrosyl-tRNA(Tyr) + PPi + AMP + H+  (cytosol)
   Genes: sha:SH1192 or mbc:MYB_02065

5. Isoleucyl-tRNA synthetase, EC 6.1.1.5
   L-Isoleucine + tRNA(Ile) + ATP <-> L-Isoleucyl-tRNA(Ile) + PPi + AMP + H+  (cytosol)
   Genes: gxl:H845_2502 or sha:SH1722

6. L-Methionine:tRNAMet ligase (AMP-forming), EC 6.1.1.10
   tRNA(Met) + ATP + L-Methionine <-> PPi + AMP + H+ + L-Methionyl-tRNA  (cytosol)
   Genes: sha:SH2521

7. L-Phenylalanine:tRNA(Ala) ligase (AMP-forming), EC 6.1.1.20
   tRNA(Phe) + ATP + L-Phenylalanine <-> L-Phenylalanyl-tRNA(Phe) + PPi + AMP + H+  (cytosol)
   Genes: cpin:CPIN18020_0782 or sha:SH1823 or shh:ShL2_01692

8. L-Valine:tRNAVal ligase (AMP-forming), EC 6.1.1.9
   L-Valine + tRNA(Val) + ATP <-> L-Valyl-tRNA(Val) + PPi + AMP + H+  (cytosol)
   Genes: sha:SH1263

9. L-Tryptophan -tRNA(Trp) ligase (AMP-forming), EC 6.1.1.2
   tRNA(Trp) + ATP + L-Tryptophan <-> L-Tryptophanyl-tRNA(Trp) + PPi + AMP + H+  (cytosol)
   Genes: sha:SH1962

10. Histidyl-tRNA synthetase, EC 6.1.1.21
   tRNA(His) + ATP + L-Histidine <-> L-Histidyl-tRNA(His) + PPi + AMP + H+  (cytosol)
   Genes: sha:SH1290

11. L-Lysine:tRNALys ligase (AMP-forming), EC 6.1.1.6
   tRNA(Lys) + ATP + L-Lysine <-> L-Lysyl-tRNA + PPi + AMP  (cytosol)
   Genes: sha:SH2493 or gry:D7I44_09565 or ahk:NCTC10172_01115

12. Asparaginyl-Trna Synthetase, Miotchondrial, EC 6.1.1.22
   tRNA(Asn) + ATP + L-Asparagine <-> PPi + AMP + H+ + Asn-tRNA(Asn)  (cytosol)
   Genes: sha:SH1458

13. Asp-tRNA(Asn):L-glutamine amido-ligase (ADP-forming), EC 6.3.5.6
   Asn-tRNA(Asn) + ADP + Phosphate + L-Glutamate + 2 H+ <-> Asp-tRNA(Asn) + H2O + ATP + L-Glutamine  (cytosol)
   Genes: sha:SH1053 or sha:SH1052 or sha:SH1051

14. Glu-Trna(Gln):L-Glutamine Amido-Ligase(Adp-Forming), EC 6.3.5.7
   Glu-tRNA(Gln) + H2O + ATP + L-Glutamine <-> Gln-tRNA(Gln) + ADP + Phosphate + L-Glutamate + H+  (cytosol)
   Genes: sha:SH1053 or sha:SH1052 or sha:SH1051

15. Glutamate-Trna Ligase (Glutamyl-Trna Synthetase) (Glurs), Putative, EC 6.1.1.24
   tRNA(Gln) + ATP + L-Glutamate <-> PPi + AMP + Glu-tRNA(Gln)  (cytosol)
   Genes: shh:ShL2_02267

16. Alanine---Trna Ligase, EC 6.1.1.7
   ATP + L-Alanine + tRNA(Ala) <-> PPi + AMP + H+ + L-Alanyl-tRNA  (cytosol)
   Genes: sha:SH1301

17. Aspartyl-tRNA synthetase, EC 6.1.1.12, 6.1.1.23
   tRNA(Asp) + ATP + L-Aspartate <-> L-Aspartyl-tRNA(Asp) + PPi + AMP + H+  (cytosol)
   Genes: sha:SH1291

18. L-Serine:tRNA(Ser) ligase (AMP-forming), EC 6.1.1.11
   tRNA(Ser) + ATP + L-Serine <-> L-Seryl-tRNA(Ser) + PPi + AMP + 2 H+  (cytosol)
   Genes: shh:ShL2_00008

19. L-Cysteine:tRNA(Cys) ligase (AMP-forming), EC 6.1.1.16
   tRNA(Cys) + ATP + L-Cysteine <-> L-Cysteinyl-tRNA(Cys) + PPi + AMP + H+  (cytosol)
   Genes: sha:SH2479 or mpu:MYPU_1770

20. Glycine:tRNA(Gly) ligase (AMP-forming), EC 6.1.1.14
   ATP + Glycine + tRNA(Gly) <-> PPi + AMP + H+ + Glycyl-tRNA(Gly)  (cytosol)
   Genes: sha:SH1351

21. L-Leucine:tRNA(Leu) ligase (AMP-forming), EC 6.1.1.4
   tRNA(Leu) + ATP + L-Leucine <-> L-Leucyl-tRNA + PPi + AMP + H+  (cytosol)
   Genes: sha:SH1163

Genes: sha:SH1053, sha:SH1052, sha:SH1051, sha:SH2293, arh:AHiyo8_14170, sha:SH1651, shh:ShL2_00061, sha:SH1242, sha:SH1192, mbc:MYB_02065, gxl:H845_2502, sha:SH1722, sha:SH2521, cpin:CPIN18020_0782, sha:SH1823, shh:ShL2_01692, sha:SH1263, sha:SH1962, sha:SH1290, sha:SH2493, gry:D7I44_09565, ahk:NCTC10172_01115, sha:SH1458, sha:SH1301, sha:SH1291, shh:ShL2_00008, sha:SH2479, mpu:MYPU_1770, sha:SH1351, sha:SH1163, shh:ShL2_02267